# Carbon metabolism - Peptoniphilus genitalis
KEGG pathway pgk01200
Organism: Peptoniphilus genitalis (Prokaryotes > Bacteria > other Bacillota > Peptoniphilus)
The steps and any description are KEGG's general ones. This genome's genes are matched to them by orthology.
Only part of this genome's gene assignments is listed here.
Class: Pathway map

## Glycolysis, core module involving three-carbon compounds (module M00002, complete in this genome)
(1) Glycerone phosphate <=> D-Glyceraldehyde 3-phosphate. D-Glyceraldehyde 3-phosphate <=> Glycerone phosphate (R01015, EC 5.3.1.1). Catalysed by triosephosphate isomerase (TIM): tpiA (M9426_01975).
(2) D-Glyceraldehyde 3-phosphate <=> 3-Phospho-D-glyceroyl phosphate. D-Glyceraldehyde 3-phosphate + Orthophosphate + NAD+ <=> 3-Phospho-D-glyceroyl phosphate + NADH + H+ (R01061, EC 1.2.1.59). Catalysed by glyceraldehyde-3-phosphate dehydrogenase (NAD(P)+) (phosphorylating): gap (M9426_03985). Alternatively: D-Glyceraldehyde 3-phosphate + Orthophosphate + NADP+ <=> 3-Phospho-D-glyceroyl phosphate + NADPH + H+ (R01063, EC 1.2.1.59). Catalysed by glyceraldehyde-3-phosphate dehydrogenase (NAD(P)+) (phosphorylating): gap.
(3) 3-Phospho-D-glyceroyl phosphate <=> 3-Phospho-D-glycerate. Reaction R01512.
(4) 3-Phospho-D-glycerate <=> 2-Phospho-D-glycerate. 2-Phospho-D-glycerate <=> 3-Phospho-D-glycerate (R01518, EC 5.4.2.12). Catalysed by 2,3-bisphosphoglycerate-independent phosphoglycerate mutase: gpmI (M9426_01970).
(5) 2-Phospho-D-glycerate <=> Phosphoenolpyruvate. 2-Phospho-D-glycerate <=> Phosphoenolpyruvate + H2O (R00658, EC 4.2.1.11). Catalysed by enolase 1/2/3: eno (M9426_01965).
(6) Phosphoenolpyruvate => Pyruvate. ATP + Pyruvate <=> ADP + Phosphoenolpyruvate (R00200, EC 2.7.1.40). Catalysed by pyruvate kinase: pyk (M9426_07130).

## Pentose phosphate pathway, non-oxidative phase, fructose-6P => ribose-5P (module M00007, complete in this genome)
(1) D-Fructose 6-phosphate + D-Glyceraldehyde 3-phosphate <=> D-Erythrose 4-phosphate + D-Xylulose 5-phosphate (R01067, EC 2.2.1.1). Catalysed by transketolase: tkt (M9426_04065).
(2) D-Erythrose 4-phosphate + D-Fructose 6-phosphate <=> Sedoheptulose 7-phosphate + D-Glyceraldehyde 3-phosphate. Sedoheptulose 7-phosphate + D-Glyceraldehyde 3-phosphate <=> D-Erythrose 4-phosphate + D-Fructose 6-phosphate (R08575, EC 2.2.1.2). Catalysed by transaldolase: fsa (M9426_00120).
(3) Sedoheptulose 7-phosphate + D-Glyceraldehyde 3-phosphate <=> D-Ribose 5-phosphate + D-Xylulose 5-phosphate (R01641, EC 2.2.1.1). Catalysed by transketolase: tkt.
(4) D-Xylulose 5-phosphate <=> D-Ribulose 5-phosphate. D-Ribulose 5-phosphate <=> D-Xylulose 5-phosphate (R01529, EC 5.1.3.1). Catalysed by ribulose-phosphate 3-epimerase: rpe (M9426_08490).
(5) D-Ribulose 5-phosphate <=> D-Ribose 5-phosphate. D-Ribose 5-phosphate <=> D-Ribulose 5-phosphate (R01056, EC 5.3.1.6). Catalysed by ribose 5-phosphate isomerase B: rpiB (M9426_02555).

## Cysteine biosynthesis, serine => cysteine (module M00021, complete in this genome)
(1) L-Serine => O-Acetyl-L-serine. L-Serine + Acetyl-CoA <=> O-Acetyl-L-serine + CoA (R00586, EC 2.3.1.30). Catalysed by serine O-acetyltransferase: M9426_07075.
(2) O-Acetyl-L-serine + Hydrogen sulfide => L-Cysteine. O-Acetyl-L-serine + Hydrogen sulfide <=> L-Cysteine + Acetate (R00897, EC 2.5.1.47). Catalysed by cysteine synthase: cysK (M9426_07080).

## Further reactions
  Acetyl-CoA => Malonyl-CoA. ATP + Acetyl-CoA + HCO3- <=> ADP + Orthophosphate + Malonyl-CoA (R00742, EC 6.4.1.2). Catalysed by acetyl-CoA carboxylase biotin carboxyl carrier protein: accB (M9426_01090).
  Crotonoyl-CoA <=> (S)-3-Hydroxybutanoyl-CoA. (S)-3-Hydroxybutanoyl-CoA <=> Crotonoyl-CoA + H2O (R03026, EC 4.2.1.150). Catalysed by short-chain-enoyl-CoA hydratase: M9426_02530.
  Acetyl-CoA <=> Pyruvate. 2 Reduced ferredoxin + Acetyl-CoA + CO2 + 2 H+ <=> 2 Oxidized ferredoxin + Pyruvate + CoA (R01196, EC 1.2.7.1). Catalysed by pyruvate-ferredoxin/flavodoxin oxidoreductase: nifJ (M9426_08150).
  Pyruvate => Phosphoenolpyruvate. ATP + Pyruvate + H2O <=> AMP + Phosphoenolpyruvate + Orthophosphate (R00199, EC 2.7.9.2). Catalysed by pyruvate, water dikinase: ppsA (M9426_00495).
  D-Fructose 1,6-bisphosphate => D-Fructose 6-phosphate. D-Fructose 1,6-bisphosphate + H2O <=> D-Fructose 6-phosphate + Orthophosphate (R00762, EC 3.1.3.11). Catalysed by fructose-1,6-bisphosphatase II: glpX (M9426_00125).
  Acetyl-CoA <=> Pyruvate. Pyruvate + CoA + Oxidized flavodoxin <=> Acetyl-CoA + CO2 + Reduced flavodoxin (R10866, EC 1.2.8.1). Catalysed by pyruvate-ferredoxin/flavodoxin oxidoreductase: nifJ.
  D-Fructose 6-phosphate => D-Fructose 1,6-bisphosphate. ATP + D-Fructose 6-phosphate <=> ADP + D-Fructose 1,6-bisphosphate (R00756, EC 2.7.1.11). Catalysed by 6-phosphofructokinase 1: M9426_07125.
  Acetyl phosphate <=> Acetyl-CoA. Acetyl-CoA + Orthophosphate <=> CoA + Acetyl phosphate (R00230, EC 2.3.1.8). Catalysed by phosphate acetyltransferase: pta (M9426_04175).
  Formate + Tetrahydrofolate => 10-Formyltetrahydrofolate. Tetrahydrofolate + Formate + ATP <=> ADP + Orthophosphate + 10-Formyltetrahydrofolate (R00943, EC 6.3.4.3). Catalysed by formate--tetrahydrofolate ligase: M9426_03130.
  L-Serine => Ammonia + Pyruvate. L-Serine <=> Pyruvate + Ammonia (R00220, EC 4.3.1.17). Catalysed by L-serine dehydratase: sdaAB (M9426_05145), sdaAA (M9426_05150).

## Modules complete in this genome
  Cysteine biosynthesis, serine => cysteine (M00021)
  Glycolysis, core module involving three-carbon compounds (M00002)
  Pentose phosphate pathway, non-oxidative phase, fructose-6P => ribose-5P (M00007)
  Phosphate acetyltransferase-acetate kinase pathway, acetyl-CoA => acetate (M00579)
  Pyruvate oxidation, pyruvate => acetyl-CoA (M00307)
